# Metabolic pathways - Tritonibacter mobilis (part 3 of 8)
KEGG pathway rmb01100
Organism: Tritonibacter mobilis (Prokaryotes > Bacteria > Alphaproteobacteria > Tritonibacter)
Derived from the reference map by orthology, which does not show that the pathway is active here.

Pentose phosphate pathway, non-oxidative phase, fructose-6P => ribose-5P (module M00007, complete in this genome)
4) D-Xylulose 5-phosphate <=> D-Ribulose 5-phosphate. D-Ribulose 5-phosphate <=> D-Xylulose 5-phosphate (R01529, EC 5.1.3.1). Catalysed by ribulose-phosphate 3-epimerase: K529_017195.
5) D-Ribulose 5-phosphate <=> D-Ribose 5-phosphate. D-Ribose 5-phosphate <=> D-Ribulose 5-phosphate (R01056, EC 5.3.1.6). Catalysed by ribose 5-phosphate isomerase B: K529_002305.

Coenzyme A biosynthesis, pantothenate => CoA (module M00120, complete in this genome)
1) Pantothenate <=> D-4'-Phosphopantothenate. ATP + Pantothenate <=> ADP + D-4'-Phosphopantothenate (R03018, EC 2.7.1.33). Catalysed by type III pantothenate kinase: K529_009520.
2) D-4'-Phosphopantothenate <=> (R)-4'-Phosphopantothenoyl-L-cysteine. CTP + D-4'-Phosphopantothenate + L-Cysteine <=> CMP + Diphosphate + (R)-4'-Phosphopantothenoyl-L-cysteine (R04231, EC 6.3.2.5). Catalysed by phosphopantothenoylcysteine decarboxylase / phosphopantothenate---cysteine ligase: K529_002065.
3) (R)-4'-Phosphopantothenoyl-L-cysteine <=> Pantetheine 4'-phosphate. (R)-4'-Phosphopantothenoyl-L-cysteine <=> Pantetheine 4'-phosphate + CO2 (R03269, EC 4.1.1.36). Catalysed by phosphopantothenoylcysteine decarboxylase / phosphopantothenate---cysteine ligase: K529_002065.
4) Pantetheine 4'-phosphate <=> Dephospho-CoA. ATP + Pantetheine 4'-phosphate <=> Diphosphate + Dephospho-CoA (R03035, EC 2.7.7.3). Catalysed by pantetheine-phosphate adenylyltransferase: K529_007840.
5) Dephospho-CoA <=> CoA. ATP + Dephospho-CoA <=> ADP + CoA (R00130, EC 2.7.1.24). Catalysed by dephospho-CoA kinase: K529_014560.

Galactonate degradation, De Ley-Doudoroff pathway, galactonate => glycerate-3P (module M00552, complete in this genome)
1) D-Galactonate <=> 2-Dehydro-3-deoxy-D-galactonate. D-Galactonate <=> 2-Dehydro-3-deoxy-D-galactonate + H2O (R03033, EC 4.2.1.6). Catalysed by galactonate dehydratase: K529_016995.
2) 2-Dehydro-3-deoxy-D-galactonate <=> 2-Dehydro-3-deoxy-6-phospho-D-galactonate. ATP + 2-Dehydro-3-deoxy-D-galactonate <=> ADP + 2-Dehydro-3-deoxy-6-phospho-D-galactonate (R03387, EC 2.7.1.58). Catalysed by 2-dehydro-3-deoxygalactonokinase: K529_016080.
3) 2-Dehydro-3-deoxy-6-phospho-D-galactonate <=> D-Glyceraldehyde 3-phosphate. 2-Dehydro-3-deoxy-6-phospho-D-galactonate <=> Pyruvate + D-Glyceraldehyde 3-phosphate (R01064, EC 4.1.2.21). Catalysed by 2-dehydro-3-deoxyphosphogalactonate aldolase: K529_016075.
4) D-Glyceraldehyde 3-phosphate <=> 3-Phospho-D-glyceroyl phosphate. Reaction R01061 (gapA, K529_011450), as in step 5 of module M00003.
5) 3-Phospho-D-glyceroyl phosphate <=> 3-Phospho-D-glycerate. Reaction R01512 (pgk), as in step 4 of module M00003.

Molybdenum cofactor biosynthesis, GTP => molybdenum cofactor (module M00880, complete in this genome)
1) GTP <=> (8S)-3',8-Cyclo-7,8-dihydroguanosine 5'-triphosphate. GTP + S-Adenosyl-L-methionine + Reduced acceptor <=> (8S)-3',8-Cyclo-7,8-dihydroguanosine 5'-triphosphate + 5'-Deoxyadenosine + L-Methionine + Acceptor (R09394, EC 4.1.99.22). Catalysed by GTP 3',8-cyclase: K529_009720.
2) (8S)-3',8-Cyclo-7,8-dihydroguanosine 5'-triphosphate <=> Precursor Z. (8S)-3',8-Cyclo-7,8-dihydroguanosine 5'-triphosphate + H2O <=> Precursor Z + Diphosphate (R11372, EC 4.6.1.17). Catalysed by cyclic pyranopterin monophosphate synthase: moaC (K529_007695).
3) Precursor Z <=> Molybdopterin. Precursor Z + 2 Thiocarboxy-[sulfur-carrier protein] <=> Molybdopterin + 2 Sulfur-carrier protein (R09395, EC 2.8.1.12). Catalysed by molybdopterin synthase catalytic subunit: K529_020330.
4) Molybdopterin <=> Adenylated molybdopterin. ATP + Molybdopterin <=> Diphosphate + Adenylated molybdopterin (R09726, EC 2.7.7.75). Catalysed by molybdopterin adenylyltransferase: K529_020430.
5) Adenylated molybdopterin <=> Molybdoenzyme molybdenum cofactor. Adenylated molybdopterin + Molybdate <=> Molybdoenzyme molybdenum cofactor + AMP + H2O (R09735, EC 2.10.1.1). Catalysed by molybdopterin molybdotransferase: K529_007700, K529_020525.

Adenine ribonucleotide biosynthesis, IMP => ADP,ATP (module M00049, complete in this genome)
1) IMP <=> N6-(1,2-Dicarboxyethyl)-AMP. GTP + IMP + L-Aspartate <=> GDP + Orthophosphate + N6-(1,2-Dicarboxyethyl)-AMP (R01135, EC 6.3.4.4). Catalysed by adenylosuccinate synthase: K529_004225.
2) N6-(1,2-Dicarboxyethyl)-AMP <=> AMP. N6-(1,2-Dicarboxyethyl)-AMP <=> Fumarate + AMP (R01083, EC 4.3.2.2). Catalysed by adenylosuccinate lyase: K529_008320.
3) AMP <=> ADP. ATP + AMP <=> 2 ADP (R00127, EC 2.7.4.3). Catalysed by adenylate kinase: K529_001115, K529_006130.
4) ADP <=> ATP. ATP + NDP <=> ADP + Nucleoside triphosphate (R00331, EC 2.7.4.6). Catalysed by nucleoside-diphosphate kinase: ndk.

C1-unit interconversion, prokaryotes (module M00140, complete in this genome)
1) Tetrahydrofolate <=> 5,10-Methylenetetrahydrofolate. 5,10-Methylenetetrahydrofolate + Glycine + H2O <=> Tetrahydrofolate + L-Serine (R00945, EC 2.1.2.1). Catalysed by glycine hydroxymethyltransferase: glyA (K529_005650).
2) 5,10-Methylenetetrahydrofolate <=> 5,10-Methenyltetrahydrofolate. 5,10-Methylenetetrahydrofolate + NADP+ <=> 5,10-Methenyltetrahydrofolate + NADPH (R01220, EC 1.5.1.5). Catalysed by methylenetetrahydrofolate dehydrogenase (NADP+) / methenyltetrahydrofolate cyclohydrolase: K529_011245.
3) 5,10-Methenyltetrahydrofolate <=> 10-Formyltetrahydrofolate. 5,10-Methenyltetrahydrofolate + H2O <=> 10-Formyltetrahydrofolate + H+ (R01655, EC 3.5.4.9). Catalysed by methylenetetrahydrofolate dehydrogenase (NADP+) / methenyltetrahydrofolate cyclohydrolase: K529_011245.
4) 10-Formyltetrahydrofolate <=> Tetrahydrofolate. Tetrahydrofolate + Formate + ATP <=> ADP + Orthophosphate + 10-Formyltetrahydrofolate (R00943, EC 6.3.4.3). Catalysed by formate--tetrahydrofolate ligase: K529_011255.

Entner-Doudoroff pathway, glucose-6P => glyceraldehyde-3P + pyruvate (module M00008, complete in this genome)
1) beta-D-Glucose 6-phosphate <=> D-Glucono-1,5-lactone 6-phosphate. beta-D-Glucose 6-phosphate + NADP+ <=> D-Glucono-1,5-lactone 6-phosphate + NADPH + H+ (R02736, EC 1.1.1.363, 1.1.1.49). Catalysed by glucose-6-phosphate 1-dehydrogenase: K529_001660.
2) D-Glucono-1,5-lactone 6-phosphate <=> 6-Phospho-D-gluconate. D-Glucono-1,5-lactone 6-phosphate + H2O <=> 6-Phospho-D-gluconate (R02035, EC 3.1.1.31). Catalysed by 6-phosphogluconolactonase: K529_006920.
3) 6-Phospho-D-gluconate <=> 2-Dehydro-3-deoxy-6-phospho-D-gluconate. 6-Phospho-D-gluconate <=> 2-Dehydro-3-deoxy-6-phospho-D-gluconate + H2O (R02036, EC 4.2.1.12). Catalysed by phosphogluconate dehydratase: K529_001655.
4) 2-Dehydro-3-deoxy-6-phospho-D-gluconate <=> D-Glyceraldehyde 3-phosphate + Pyruvate (R05605, EC 4.1.2.14). Catalysed by 2-dehydro-3-deoxyphosphogluconate aldolase / (4S)-4-hydroxy-2-oxoglutarate aldolase: K529_001650.

Glycine cleavage system (module M00621, complete in this genome)
1) Glycine + Lipoylprotein <=> [Protein]-S8-aminomethyldihydrolipoyllysine + CO2 (R03425, EC 1.4.4.2). Catalysed by glycine cleavage system P protein (glycine dehydrogenase): K529_011435.
2) [Protein]-S8-aminomethyldihydrolipoyllysine + Tetrahydrofolate <=> Dihydrolipoylprotein + 5,10-Methylenetetrahydrofolate + Ammonia (R04125, EC 2.1.2.10). Catalysed by glycine cleavage system T protein (aminomethyltransferase): gcvT (K529_011445).
3) Dihydrolipoylprotein <=> Lipoylprotein. Dihydrolipoylprotein + NAD+ <=> Lipoylprotein + NADH + H+ (R03815, EC 1.8.1.4). Catalysed by dihydrolipoyl dehydrogenase: K529_007910, K529_013600, K529_020665.
4) From the substrate of step 2: Glycine + Tetrahydrofolate <=> Ammonia + 5,10-Methylenetetrahydrofolate. Glycine + Tetrahydrofolate + NAD+ <=> 5,10-Methylenetetrahydrofolate + Ammonia + CO2 + NADH + H+ (R01221, EC 1.4.1.27). Catalysed by glycine cleavage system P protein (glycine dehydrogenase): K529_011435; dihydrolipoyl dehydrogenase: K529_007910, K529_013600, K529_020665; glycine cleavage system T protein (aminomethyltransferase): gcvT; glycine cleavage system H protein: K529_011440.

Leucine biosynthesis, 2-oxoisovalerate => 2-oxoisocaproate (module M00432, complete in this genome)
1) 3-Methyl-2-oxobutanoic acid + Acetyl-CoA <=> alpha-Isopropylmalate. alpha-Isopropylmalate + CoA <=> Acetyl-CoA + 3-Methyl-2-oxobutanoic acid + H2O (R01213, EC 2.3.3.13). Catalysed by 2-isopropylmalate synthase: K529_002435, K529_007605.
2) alpha-Isopropylmalate => (2R,3S)-3-Isopropylmalate. alpha-Isopropylmalate <=> 2-Isopropylmaleate + H2O (R03968, EC 4.2.1.33). Catalysed by 3-isopropylmalate/(R)-2-methylmalate dehydratase large subunit: K529_012015; 3-isopropylmalate/(R)-2-methylmalate dehydratase small subunit: K529_012020. Then: (2R,3S)-3-Isopropylmalate <=> 2-Isopropylmaleate + H2O (R04001, EC 4.2.1.33). Catalysed by 3-isopropylmalate/(R)-2-methylmalate dehydratase large subunit: K529_012015; 3-isopropylmalate/(R)-2-methylmalate dehydratase small subunit: K529_012020.
3) (2R,3S)-3-Isopropylmalate <=> 4-Methyl-2-oxopentanoate. (2R,3S)-3-Isopropylmalate + NAD+ <=> (2S)-2-Isopropyl-3-oxosuccinate + NADH + H+ (R04426, EC 1.1.1.85). Catalysed by 3-isopropylmalate dehydrogenase: K529_016200. Then: 4-Methyl-2-oxopentanoate + CO2 <=> (2S)-2-Isopropyl-3-oxosuccinate (R01652). Non-enzymatic.

Fatty acid biosynthesis, initiation (module M00082, complete in this genome)
1) Acetyl-CoA <=> Malonyl-CoA. ATP + Acetyl-CoA + HCO3- <=> ADP + Orthophosphate + Malonyl-CoA (R00742, EC 6.4.1.2). Catalysed by acetyl-CoA carboxylase, biotin carboxylase subunit: K529_005990, K529_021100; acetyl-CoA carboxylase carboxyl transferase subunit alpha: K529_018985; acetyl-CoA carboxylase carboxyl transferase subunit beta: K529_012960; acetyl-CoA carboxylase biotin carboxyl carrier protein: K529_005995, K529_021095.
2) Malonyl-CoA <=> Malonyl-[acyl-carrier protein]. Malonyl-CoA + Acyl-carrier protein <=> CoA + Malonyl-[acyl-carrier protein] (R01626, EC 2.3.1.39). Catalysed by [acyl-carrier-protein] S-malonyltransferase: K529_008135.
3) From the substrate of step 1: Acetyl-CoA <=> Acetyl-[acyl-carrier protein]. Reaction R01624. No gene is listed for this step.
4) Acetyl-[acyl-carrier protein] + Malonyl-[acyl-carrier protein] <=> Acetoacetyl-[acp]. Reaction R04355 (K529_018205, K529_008115), as in step 1 of module M00083.
  Alternative to steps 3-4: Acetyl-CoA + Malonyl-[acyl-carrier protein] <=> Acetoacetyl-[acp]. Acetyl-CoA + Malonyl-[acyl-carrier protein] <=> Acetoacetyl-[acp] + CoA + CO2 (R10707, EC 2.3.1.180). Catalysed by 3-oxoacyl-[acyl-carrier-protein] synthase III: K529_005585, K529_008825, K529_021940, K529_021970, K529_021990.

dTDP-L-Rha biosynthesis, Glc-1P => dTDP-L-Rha (module M00793, complete in this genome)
1) D-Glucose 1-phosphate <=> dTDP-glucose. dTTP + D-Glucose 1-phosphate <=> Diphosphate + dTDP-glucose (R02328, EC 2.7.7.24). Catalysed by glucose-1-phosphate thymidylyltransferase: K529_022915.
2) dTDP-glucose <=> dTDP-4-oxo-6-deoxy-D-glucose. dTDP-glucose <=> dTDP-4-oxo-6-deoxy-D-glucose + H2O (R06513, EC 4.2.1.46). Catalysed by dTDP-glucose 4,6-dehydratase: K529_022925.
3) dTDP-4-oxo-6-deoxy-D-glucose <=> dTDP-4-dehydro-beta-L-rhamnose (R06514, EC 5.1.3.13). Catalysed by dTDP-4-dehydrorhamnose 3,5-epimerase: K529_022935.
4) dTDP-4-dehydro-beta-L-rhamnose <=> dTDP-L-rhamnose. dTDP-L-rhamnose + NADP+ <=> dTDP-4-dehydro-beta-L-rhamnose + NADPH + H+ (R02777, EC 1.1.1.133). Catalysed by dTDP-4-dehydrorhamnose reductase: K529_022920.

Guanine ribonucleotide degradation, GMP => Urate (module M00959, complete in this genome)
1) GMP <=> Guanosine. GMP + H2O <=> Guanosine + Orthophosphate (R01227, EC 3.1.3.5). Catalysed by 5'/3'-nucleotidase: K529_005215; 5'-nucleotidase / UDP-sugar diphosphatase: K529_005835.
2) Guanosine <=> Guanine. Guanosine + Orthophosphate <=> Guanine + alpha-D-Ribose 1-phosphate (R02147, EC 2.4.2.1). Catalysed by purine-nucleoside phosphorylase: K529_020825; purine-nucleoside/S-methyl-5'-thioadenosine phosphorylase / adenosine deaminase: K529_010290.
3) Guanine <=> Xanthine. Guanine + H2O <=> Xanthine + Ammonia (R01676, EC 3.5.4.3). Catalysed by guanine deaminase: K529_004575, K529_017755.
4) Xanthine <=> Urate. Reaction R02103 (K529_002260, K529_013220, K529_002255, K529_013225), as in step 7 of module M00958.

Ectoine degradation, ectoine => aspartate (module M00919, complete in this genome)
1) Ectoine <=> N(alpha)-Acetyl-L-2,4-diaminobutyrate. Ectoine + H2O <=> N(alpha)-Acetyl-L-2,4-diaminobutyrate (R09800, EC 3.5.4.44). Catalysed by ectoine hydrolase: K529_004490.
2) N(alpha)-Acetyl-L-2,4-diaminobutyrate <=> L-2,4-Diaminobutanoate. N(alpha)-Acetyl-L-2,4-diaminobutyrate + H2O <=> L-2,4-Diaminobutanoate + Acetate (R09801, EC 3.5.1.125). Catalysed by N2-acetyl-L-2,4-diaminobutanoate deacetylase: K529_013150.
3) L-2,4-Diaminobutanoate <=> L-Aspartate 4-semialdehyde. Reaction R06977 (K529_010645, K529_013135), as in step 3 of module M00033.
4) L-Aspartate 4-semialdehyde <=> L-Aspartate. L-Aspartate 4-semialdehyde + NAD+ + H2O <=> L-Aspartate + NADH + H+ (R09805, EC 1.2.1.-). Catalysed by aspartate-semialdehyde dehydrogenase: K529_013140.

Serine biosynthesis, glycerate-3P => serine (module M00020, complete in this genome)
1) 3-Phospho-D-glycerate <=> 3-Phosphonooxypyruvate. 3-Phospho-D-glycerate + NAD+ <=> 3-Phosphonooxypyruvate + NADH + H+ (R01513, EC 1.1.1.95). Catalysed by D-3-phosphoglycerate dehydrogenase / 2-oxoglutarate reductase: K529_015375.
2) 3-Phosphonooxypyruvate <=> O-Phospho-L-serine. O-Phospho-L-serine + 2-Oxoglutarate <=> 3-Phosphonooxypyruvate + L-Glutamate (R04173, EC 2.6.1.52). Catalysed by phosphoserine aminotransferase: K529_015370.
3) O-Phospho-L-serine <=> L-Serine. O-Phospho-L-serine + H2O <=> L-Serine + Orthophosphate (R00582, EC 3.1.3.3). Catalysed by phosphoserine phosphatase: K529_015365.

Proline biosynthesis, glutamate => proline (module M00015, complete in this genome)
1) L-Glutamate <=> L-Glutamyl 5-phosphate. ATP + L-Glutamate <=> ADP + L-Glutamyl 5-phosphate (R00239, EC 2.7.2.11). Catalysed by glutamate 5-kinase: K529_007350.
2) L-Glutamyl 5-phosphate <=> L-Glutamate 5-semialdehyde. L-Glutamate 5-semialdehyde + Orthophosphate + NADP+ <=> L-Glutamyl 5-phosphate + NADPH + H+ (R03313, EC 1.2.1.41). Catalysed by glutamate-5-semialdehyde dehydrogenase: proA (K529_007345).
3) L-Glutamate 5-semialdehyde <=> (S)-1-Pyrroline-5-carboxylate. L-Glutamate 5-semialdehyde <=> (S)-1-Pyrroline-5-carboxylate + H2O (R03314). Non-enzymatic.
4) (S)-1-Pyrroline-5-carboxylate <=> L-Proline. L-Proline + NADP+ <=> (S)-1-Pyrroline-5-carboxylate + NADPH + H+ (R01251, EC 1.5.1.2). Catalysed by pyrroline-5-carboxylate reductase: K529_010265, K529_019120.

UDP-Glc biosynthesis, Glc => UDP-Glc (module M00549, complete in this genome)
1) alpha-D-Glucose <=> alpha-D-Glucose 6-phosphate. ATP + alpha-D-Glucose <=> ADP + alpha-D-Glucose 6-phosphate (R01786, EC 2.7.1.2). Catalysed by glucokinase: K529_001585.
2) alpha-D-Glucose 6-phosphate <=> D-Glucose 1-phosphate. D-Glucose 1-phosphate <=> alpha-D-Glucose 6-phosphate (R00959, EC 5.4.2.2). Catalysed by phosphomannomutase / phosphoglucomutase: K529_010115.
3) D-Glucose 1-phosphate <=> UDP-glucose. UTP + D-Glucose 1-phosphate <=> Diphosphate + UDP-glucose (R00289, EC 2.7.7.9). Catalysed by UTP--glucose-1-phosphate uridylyltransferase: K529_000075.

Betaine biosynthesis, choline => betaine (module M00555, complete in this genome)
1) Choline <=> Betaine aldehyde. Choline + Acceptor <=> Betaine aldehyde + Reduced acceptor (R01025, EC 1.1.99.1). Catalysed by choline dehydrogenase: K529_004700.
2) Betaine aldehyde <=> Betaine. Betaine aldehyde + NAD+ + H2O <=> Betaine + NADH + 2 H+ (R02565, EC 1.2.1.8). Catalysed by betaine-aldehyde dehydrogenase: K529_004695. Alternatively: Betaine aldehyde + NADP+ + H2O <=> Betaine + NADPH + 2 H+ (R02566, EC 1.2.1.8). Catalysed by betaine-aldehyde dehydrogenase: K529_004695.

Phosphatidylcholine (PC) biosynthesis, PE => PC (module M00091, complete in this genome)
1) Phosphatidylethanolamine <=> Phosphatidyl-N-methylethanolamine. S-Adenosyl-L-methionine + Phosphatidylethanolamine <=> S-Adenosyl-L-homocysteine + Phosphatidyl-N-methylethanolamine (R02056, EC 2.1.1.17). Catalysed by phosphatidylethanolamine/phosphatidyl-N-methylethanolamine N-methyltransferase: K529_020205.
2) Phosphatidyl-N-methylethanolamine <=> Phosphatidyl-N-dimethylethanolamine. S-Adenosyl-L-methionine + Phosphatidyl-N-methylethanolamine <=> S-Adenosyl-L-homocysteine + Phosphatidyl-N-dimethylethanolamine (R03424, EC 2.1.1.71). Catalysed by phosphatidylethanolamine/phosphatidyl-N-methylethanolamine N-methyltransferase: K529_020205.
3) Phosphatidyl-N-dimethylethanolamine <=> Phosphatidylcholine. S-Adenosyl-L-methionine + Phosphatidyl-N-dimethylethanolamine <=> S-Adenosyl-L-homocysteine + Phosphatidylcholine (R01320, EC 2.1.1.71). Catalysed by phosphatidylethanolamine/phosphatidyl-N-methylethanolamine N-methyltransferase: K529_020205.

Phosphatidylethanolamine (PE) biosynthesis, PA => PS => PE (module M00093, complete in this genome)
1) Phosphatidate <=> CDP-diacylglycerol. CTP + Phosphatidate <=> Diphosphate + CDP-diacylglycerol (R01799, EC 2.7.7.41). Catalysed by phosphatidate cytidylyltransferase: K529_006520.
2) CDP-diacylglycerol <=> Phosphatidylserine. CDP-diacylglycerol + L-Serine <=> CMP + Phosphatidylserine (R01800, EC 2.7.8.8). Catalysed by CDP-diacylglycerol---serine O-phosphatidyltransferase: K529_020210.
3) Phosphatidylserine <=> Phosphatidylethanolamine. Phosphatidylserine <=> Phosphatidylethanolamine + CO2 (R02055, EC 4.1.1.65). Catalysed by phosphatidylserine decarboxylase: K529_020215.

Arginine biosynthesis, ornithine => arginine (module M00844, complete in this genome)
1) Carbamoyl phosphate + L-Ornithine <=> L-Citrulline. Carbamoyl phosphate + L-Ornithine <=> Orthophosphate + L-Citrulline (R01398, EC 2.1.3.3). Catalysed by ornithine carbamoyltransferase: K529_010025.
2) L-Citrulline + L-Aspartate <=> N-(L-Arginino)succinate. ATP + L-Citrulline + L-Aspartate <=> AMP + Diphosphate + N-(L-Arginino)succinate (R01954, EC 6.3.4.5). Catalysed by argininosuccinate synthase: K529_014680.
3) N-(L-Arginino)succinate <=> L-Arginine + Fumarate. N-(L-Arginino)succinate <=> Fumarate + L-Arginine (R01086, EC 4.3.2.1). Catalysed by argininosuccinate lyase: K529_020615.

UDP-Xyl/L-Ara biosynthesis, UDP-Glc => UDP-Xyl => UDP-L-Ala (module M00997, complete in this genome)
1) UDP-glucose <=> UDP-glucuronate. UDP-glucose + H2O + 2 NAD+ <=> UDP-glucuronate + 2 NADH + 2 H+ (R00286, EC 1.1.1.22). Catalysed by UDPglucose 6-dehydrogenase: K529_022910.
2) UDP-glucuronate <=> UDP-D-xylose. UDP-glucuronate <=> UDP-D-xylose + CO2 (R01384, EC 4.1.1.35). Catalysed by UDP-glucuronate decarboxylase: K529_009295.
3) UDP-D-xylose <=> UDP-L-arabinose. UDP-L-arabinose <=> UDP-D-xylose (R01473, EC 5.1.3.5). Catalysed by UDP-arabinose 4-epimerase: K529_009290.

GDP-Man biosynthesis, Fru-6P => GDP-Man (module M01000, complete in this genome)
1) D-Fructose 6-phosphate <=> D-Mannose 6-phosphate. D-Mannose 6-phosphate <=> D-Fructose 6-phosphate (R00772, EC 5.3.1.8). Catalysed by mannose-1-phosphate guanylyltransferase / mannose-6-phosphate isomerase: K529_008600, cpsB (K529_022905).
2) D-Mannose 6-phosphate <=> D-Mannose 1-phosphate (R01818, EC 5.4.2.8). Catalysed by phosphomannomutase / phosphoglucomutase: K529_010115.
3) D-Mannose 1-phosphate <=> GDP-mannose. GTP + D-Mannose 1-phosphate <=> Diphosphate + GDP-mannose (R00885, EC 2.7.7.13). Catalysed by mannose-1-phosphate guanylyltransferase / mannose-6-phosphate isomerase: K529_008600, cpsB.

C10-C20 isoprenoid biosynthesis, bacteria (module M00364, complete in this genome)
1) Dimethylallyl diphosphate + Isopentenyl diphosphate <=> Geranyl diphosphate. Dimethylallyl diphosphate + Isopentenyl diphosphate <=> Diphosphate + Geranyl diphosphate (R01658, EC 2.5.1.1). Catalysed by farnesyl diphosphate synthase: K529_014875.
2) Geranyl diphosphate + Isopentenyl diphosphate <=> trans,trans-Farnesyl diphosphate. Geranyl diphosphate + Isopentenyl diphosphate <=> Diphosphate + trans,trans-Farnesyl diphosphate (R02003, EC 2.5.1.10). Catalysed by farnesyl diphosphate synthase: K529_014875.
3) trans,trans-Farnesyl diphosphate + Isopentenyl diphosphate <=> Geranylgeranyl diphosphate. Reaction R02061. No gene is listed for this step.

Polyamine biosynthesis, arginine => ornithine => putrescine (module M00134, complete in this genome)
1) L-Arginine <=> L-Ornithine. L-Arginine + H2O <=> L-Ornithine + Urea (R00551, EC 3.5.3.1). Catalysed by arginase: K529_007550.
2) L-Ornithine <=> Putrescine. L-Ornithine <=> Putrescine + CO2 (R00670, EC 4.1.1.17). Catalysed by ornithine decarboxylase: K529_020815.

Glutathione biosynthesis, glutamate => glutathione (module M00118, complete in this genome)
1) L-Glutamate <=> gamma-L-Glutamyl-L-cysteine. ATP + L-Glutamate + L-Cysteine <=> ADP + Orthophosphate + gamma-L-Glutamyl-L-cysteine (R00894, EC 6.3.2.2). Catalysed by glutamate---cysteine ligase: K529_020370.
2) gamma-L-Glutamyl-L-cysteine <=> Glutathione. ATP + gamma-L-Glutamyl-L-cysteine + Glycine <=> ADP + Orthophosphate + Glutathione (R00497, EC 6.3.2.3). Catalysed by glutathione synthase: K529_002025.

CAM (Crassulacean acid metabolism), light (module M00169, complete in this genome)
1) (S)-Malate <=> Pyruvate + CO2. (S)-Malate + NADP+ <=> Pyruvate + CO2 + NADPH + H+ (R00216, EC 1.1.1.40). Catalysed by malate dehydrogenase (oxaloacetate-decarboxylating)(NADP+): K529_005675, K529_014650.
2) Pyruvate <=> Phosphoenolpyruvate. ATP + Pyruvate + Orthophosphate <=> AMP + Phosphoenolpyruvate + Diphosphate (R00206, EC 2.7.9.1). Catalysed by pyruvate, orthophosphate dikinase: K529_002330.

Lipoic acid biosynthesis, plants and bacteria, octanoyl-ACP => dihydrolipoyl-E2/H (module M00881, complete in this genome)
1) Octanoyl-[acp] <=> [Lipoyl-carrier protein E2]-N6-octanoyl-L-lysine. Reaction R12427. No gene is listed for this step.
2) [Lipoyl-carrier protein E2]-N6-octanoyl-L-lysine <=> Enzyme N6-(dihydrolipoyl)lysine. [Lipoyl-carrier protein E2]-N6-octanoyl-L-lysine + [Fe-S] cluster scaffold protein carrying a [4Fe-4S]2+ cluster + 2 S-Adenosyl-L-methionine + 2 Reduced [2Fe-2S] ferredoxin + 8 H+ <=> Enzyme N6-(dihydrolipoyl)lysine + [Fe-S] cluster scaffold protein + 2 Hydrogen sulfide + 4 Fe2+ + 2 L-Methionine + 2 5'-Deoxyadenosine + 2 Oxidized [2Fe-2S] ferredoxin (R12423, EC 2.8.1.8). Catalysed by lipoyl synthase: K529_006715.
3) From the substrate of step 1: Octanoyl-[acp] <=> [Glycine cleavage system H]-N6-octanoyl-L-lysine. Reaction R12428. No gene is listed for this step.
4) [Glycine cleavage system H]-N6-octanoyl-L-lysine <=> Dihydrolipoylprotein. [Glycine cleavage system H]-N6-octanoyl-L-lysine + [Fe-S] cluster scaffold protein carrying a [4Fe-4S]2+ cluster + 2 S-Adenosyl-L-methionine + 2 Reduced [2Fe-2S] ferredoxin + 8 H+ <=> Dihydrolipoylprotein + [Fe-S] cluster scaffold protein + 2 Hydrogen sulfide + 4 Fe2+ + 2 L-Methionine + 2 5'-Deoxyadenosine + 2 Oxidized [2Fe-2S] ferredoxin (R12424, EC 2.8.1.8). Catalysed by lipoyl synthase: K529_006715.

Proline degradation, proline => glutamate (module M00970, complete in this genome)
1) L-Proline <=> (S)-1-Pyrroline-5-carboxylate. L-Proline + Quinone <=> (S)-1-Pyrroline-5-carboxylate + Hydroquinone (R01253, EC 1.5.5.2). Catalysed by RHH-type transcriptional regulator, proline utilization regulon repressor / proline dehydrogenase / delta 1-pyrroline-5-carboxylate dehydrogenase: K529_015575.
2) (S)-1-Pyrroline-5-carboxylate <=> L-Glutamate 5-semialdehyde. L-Glutamate 5-semialdehyde <=> (S)-1-Pyrroline-5-carboxylate + H2O (R03314). Non-enzymatic.
3) L-Glutamate 5-semialdehyde <=> L-Glutamate. L-Glutamate 5-semialdehyde + NADP+ + H2O <=> L-Glutamate + NADPH + H+ (R13148, EC 1.2.1.88). Catalysed by RHH-type transcriptional regulator, proline utilization regulon repressor / proline dehydrogenase / delta 1-pyrroline-5-carboxylate dehydrogenase: K529_015575.

Ethylmalonyl pathway (module M00373, partly present)
1) Acetyl-CoA <=> Acetoacetyl-CoA. Reaction R00238 (K529_000390, K529_005770, K529_013680, K529_015400, K529_020600, K529_001570), as in step 28 of module M00087.
2) Acetoacetyl-CoA <=> (R)-3-Hydroxybutanoyl-CoA. (R)-3-Hydroxybutanoyl-CoA + NADP+ <=> Acetoacetyl-CoA + NADPH + H+ (R01977, EC 1.1.1.36). Catalysed by acetoacetyl-CoA reductase: K529_020595.
3) (R)-3-Hydroxybutanoyl-CoA <=> Crotonoyl-CoA. (R)-3-Hydroxybutanoyl-CoA <=> Crotonoyl-CoA + H2O (R03027, EC 4.2.1.55). Catalysed by 3-hydroxybutyryl-CoA dehydratase: K529_010450.
4) Crotonoyl-CoA <=> (2S)-Ethylmalonyl-CoA. (2S)-Ethylmalonyl-CoA + NADP+ <=> Crotonoyl-CoA + CO2 + NADPH + H+ (R09291, EC 1.3.1.85). Catalysed by crotonyl-CoA carboxylase/reductase: K529_020845.
5) (2S)-Ethylmalonyl-CoA <=> (2R)-Ethylmalonyl-CoA. Reaction R09979. No gene is listed for this step.
6) (2R)-Ethylmalonyl-CoA <=> (2S)-Methylsuccinyl-CoA (R09292, EC 5.4.99.63). Catalysed by ethylmalonyl-CoA mutase: K529_020835.
7) (2S)-Methylsuccinyl-CoA <=> 2-Methylfumaryl-CoA. (2S)-Methylsuccinyl-CoA + Electron-transferring flavoprotein <=> 2-Methylfumaryl-CoA + Reduced electron-transferring flavoprotein (R09293, EC 1.3.8.12). Catalysed by (2S)-methylsuccinyl-CoA dehydrogenase: K529_011675.
8) 2-Methylfumaryl-CoA <=> L-erythro-3-Methylmalyl-CoA. L-erythro-3-Methylmalyl-CoA <=> 2-Methylfumaryl-CoA + H2O (R05076, EC 4.2.1.148). Catalysed by 2-methylfumaryl-CoA hydratase: K529_020755.
9) L-erythro-3-Methylmalyl-CoA <=> Propanoyl-CoA + Glyoxylate. Propanoyl-CoA + Glyoxylate <=> L-erythro-3-Methylmalyl-CoA (R00934, EC 4.1.3.24). Catalysed by malyl-CoA/(S)-citramalyl-CoA lyase: K529_018960.
10) Glyoxylate <=> L-Malyl-CoA. L-Malyl-CoA <=> Acetyl-CoA + Glyoxylate (R00473, EC 4.1.3.24). Catalysed by malyl-CoA/(S)-citramalyl-CoA lyase: K529_018960.
11) L-Malyl-CoA <=> (S)-Malate. L-Malyl-CoA + H2O <=> (S)-Malate + CoA (R10612, EC 3.1.2.30). Catalysed by (3S)-malyl-CoA thioesterase: K529_020740.
12) From the product of step 9: Propanoyl-CoA <=> (S)-Methylmalonyl-CoA. ATP + Propanoyl-CoA + HCO3- <=> ADP + Orthophosphate + (S)-Methylmalonyl-CoA (R01859, EC 6.4.1.3). Catalysed by propionyl-CoA carboxylase alpha subunit: K529_004760; propionyl-CoA carboxylase beta subunit: K529_004725.
13) (S)-Methylmalonyl-CoA <=> (R)-Methylmalonyl-CoA. Reaction R02765. No gene is listed for this step.
14) (R)-Methylmalonyl-CoA <=> Succinyl-CoA (R00833, EC 5.4.99.2). Catalysed by methylmalonyl-CoA mutase: K529_004780.

Reductive pentose phosphate cycle (Calvin cycle) (module M00165, partly present)
1) CO2 + D-Ribulose 1,5-bisphosphate <=> 3-Phospho-D-glycerate. Reaction R00024. No gene is listed for this step.
2) 3-Phospho-D-glycerate <=> 3-Phospho-D-glyceroyl phosphate. Reaction R01512 (pgk), as in step 4 of module M00003.
3) 3-Phospho-D-glyceroyl phosphate <=> D-Glyceraldehyde 3-phosphate. Reaction R01061 (gapA, K529_011450), as in step 5 of module M00003.
4) D-Glyceraldehyde 3-phosphate <=> Glycerone phosphate. Reaction R01015 (K529_009505), as in step 6 of module M00003.
5) D-Glyceraldehyde 3-phosphate + Glycerone phosphate <=> D-Fructose 1,6-bisphosphate. Reaction R01068 (K529_004185), as in step 7 of module M00003.
6) D-Fructose 1,6-bisphosphate <=> D-Fructose 6-phosphate. Reaction R00762 (glpX), as in step 8 of module M00003.
7) D-Fructose 6-phosphate + D-Glyceraldehyde 3-phosphate <=> D-Erythrose 4-phosphate + D-Xylulose 5-phosphate. Reaction R01067 (K529_007825, K529_016630, K529_016635), as in step 1 of module M00007.
8) D-Erythrose 4-phosphate + Glycerone phosphate <=> Sedoheptulose 1,7-bisphosphate. Sedoheptulose 1,7-bisphosphate <=> Glycerone phosphate + D-Erythrose 4-phosphate (R01829, EC 4.1.2.13). Catalysed by fructose-bisphosphate aldolase, class I: K529_004185.
9) From the product of step 7: D-Erythrose 4-phosphate + D-Fructose 6-phosphate <=> Sedoheptulose 7-phosphate + D-Glyceraldehyde 3-phosphate. Reaction R08575 (K529_011365), as in step 2 of module M00007.
10) From the product of step 8: Sedoheptulose 1,7-bisphosphate <=> Sedoheptulose 7-phosphate. Sedoheptulose 1,7-bisphosphate + H2O <=> Sedoheptulose 7-phosphate + Orthophosphate (R01845, EC 3.1.3.11, 3.1.3.37). Catalysed by fructose-1,6-bisphosphatase II / sedoheptulose-1,7-bisphosphatase: glpX.
11) Sedoheptulose 7-phosphate + D-Glyceraldehyde 3-phosphate <=> D-Ribose 5-phosphate + D-Xylulose 5-phosphate. Reaction R01641 (K529_007825, K529_016630, K529_016635), as in step 3 of module M00007.
12) D-Ribose 5-phosphate <=> D-Ribulose 5-phosphate. Reaction R01056 (K529_002305), as in step 5 of module M00007.
13) From the product of step 11: D-Xylulose 5-phosphate <=> D-Ribulose 5-phosphate. Reaction R01529 (K529_017195), as in step 4 of module M00007.
14) D-Ribulose 5-phosphate <=> D-Ribulose 1,5-bisphosphate. Reaction R01523. No gene is listed for this step.

Tetrahydrofolate biosynthesis, GTP => THF (module M00126, partly present)
1) GTP <=> Formamidopyrimidine nucleoside triphosphate. Reaction R00428 (K529_004400), as in step 1 of module M00988.
2) Formamidopyrimidine nucleoside triphosphate <=> 2,5-Diaminopyrimidine nucleoside triphosphate. Reaction R05046 (K529_004400), as in step 2 of module M00988.
3) 2,5-Diaminopyrimidine nucleoside triphosphate <=> 2,5-Diamino-6-(5'-triphosphoryl-3',4'-trihydroxy-2'-oxopentyl)-amino-4-oxopyrimidine. Reaction R05048 (K529_004400), as in step 3 of module M00988.
4) 2,5-Diamino-6-(5'-triphosphoryl-3',4'-trihydroxy-2'-oxopentyl)-amino-4-oxopyrimidine <=> 7,8-Dihydroneopterin 3'-triphosphate. Reaction R04639 (K529_004400), as in step 4 of module M00988.
5) 7,8-Dihydroneopterin 3'-triphosphate <=> Dihydroneopterin phosphate. Reaction R04638. No gene is listed for this step.
6) Dihydroneopterin phosphate <=> 7,8-Dihydroneopterin. Reaction R04621. No gene is listed for this step.
7) 7,8-Dihydroneopterin <=> 6-(Hydroxymethyl)-7,8-dihydropterin. 7,8-Dihydroneopterin <=> Glycolaldehyde + 6-(Hydroxymethyl)-7,8-dihydropterin (R03504, EC 4.1.2.25). Catalysed by 7,8-dihydroneopterin aldolase/epimerase/oxygenase: K529_002340.
8) 6-(Hydroxymethyl)-7,8-dihydropterin <=> 6-Hydroxymethyl-7,8-dihydropterin diphosphate. ATP + 6-(Hydroxymethyl)-7,8-dihydropterin <=> AMP + 6-Hydroxymethyl-7,8-dihydropterin diphosphate (R03503, EC 2.7.6.3). Catalysed by 2-amino-4-hydroxy-6-hydroxymethyldihydropteridine diphosphokinase: K529_012330.
9) From the product of step 7: 6-(Hydroxymethyl)-7,8-dihydropterin <=> Dihydropteroate. 6-(Hydroxymethyl)-7,8-dihydropterin + 4-Aminobenzoate <=> Dihydropteroate + H2O (R03066, EC 2.5.1.15). Catalysed by dihydropteroate synthase: K529_002345.
10) From the product of step 8: 6-Hydroxymethyl-7,8-dihydropterin diphosphate <=> Dihydropteroate. 6-Hydroxymethyl-7,8-dihydropterin diphosphate + 4-Aminobenzoate <=> Diphosphate + Dihydropteroate (R03067, EC 2.5.1.15). Catalysed by dihydropteroate synthase: K529_002345.
11) Dihydropteroate <=> Dihydrofolate. ATP + Dihydropteroate + L-Glutamate <=> ADP + Orthophosphate + Dihydrofolate (R02237, EC 6.3.2.12, 6.3.2.17). Catalysed by dihydrofolate synthase / folylpolyglutamate synthase: K529_012955.
12) Dihydrofolate <=> Tetrahydrofolate. Tetrahydrofolate + NAD+ <=> Dihydrofolate + NADH + H+ (R00936, EC 1.5.1.3). Catalysed by dihydrofolate reductase: K529_021285. Alternatively: Tetrahydrofolate + NADP+ <=> Dihydrofolate + NADPH + H+ (R00939, EC 1.5.1.3). Catalysed by dihydrofolate reductase: K529_021285.

Pentose phosphate pathway (Pentose phosphate cycle) (module M00004, partly present)
1) beta-D-Glucose 6-phosphate <=> D-Glucono-1,5-lactone 6-phosphate. Reaction R02736 (K529_001660), as in step 1 of module M00008. Alternatively: beta-D-Glucose 6-phosphate + NAD+ <=> D-Glucono-1,5-lactone 6-phosphate + NADH + H+ (R10907, EC 1.1.1.363). Catalysed by glucose-6-phosphate 1-dehydrogenase: K529_001660.
2) D-Glucono-1,5-lactone 6-phosphate <=> 6-Phospho-D-gluconate. Reaction R02035 (K529_006920), as in step 2 of module M00008.
3) 6-Phospho-D-gluconate <=> D-Ribulose 5-phosphate. Reaction R01528 or R10221. No gene is listed for this step.
4) D-Ribulose 5-phosphate <=> D-Xylulose 5-phosphate. Reaction R01529 (K529_017195), as in step 4 of module M00007.
5) From the product of step 3: D-Ribulose 5-phosphate <=> D-Ribose 5-phosphate. Reaction R01056 (K529_002305), as in step 5 of module M00007.
6) D-Ribose 5-phosphate + D-Xylulose 5-phosphate <=> Sedoheptulose 7-phosphate + D-Glyceraldehyde 3-phosphate. Reaction R01641 (K529_007825, K529_016630, K529_016635), as in step 3 of module M00007.
7) Sedoheptulose 7-phosphate + D-Glyceraldehyde 3-phosphate <=> D-Erythrose 4-phosphate + D-Fructose 6-phosphate. Reaction R08575 (K529_011365), as in step 2 of module M00007.
8) D-Erythrose 4-phosphate + D-Xylulose 5-phosphate <=> D-Fructose 6-phosphate + D-Glyceraldehyde 3-phosphate. Reaction R01067 (K529_007825, K529_016630, K529_016635), as in step 1 of module M00007.
9) D-Fructose 6-phosphate <=> alpha-D-Glucose 6-phosphate. alpha-D-Glucose 6-phosphate <=> D-Fructose 6-phosphate (R13199, EC 5.3.1.9). Catalysed by glucose-6-phosphate isomerase: K529_001665.
10) alpha-D-Glucose 6-phosphate <=> beta-D-Glucose 6-phosphate (R02739, EC 5.3.1.9). Catalysed by glucose-6-phosphate isomerase: K529_001665.

Heme biosynthesis, plants and bacteria, glutamate => heme (module M00121, partly present)
1) L-Glutamate <=> L-Glutamyl-tRNA(Glu). tRNA(Glu) + L-Glutamate + ATP <=> L-Glutamyl-tRNA(Glu) + Diphosphate + AMP (R05578, EC 6.1.1.17). Catalysed by glutamyl-tRNA synthetase: K529_002470, K529_007715.
2) L-Glutamyl-tRNA(Glu) <=> (S)-4-Amino-5-oxopentanoate. Reaction R04109. No gene is listed for this step.
